One subsystem of vl2_transposed_filled_constrained (YahyaFarooqi/AntiGEM), a genome-scale metabolic model of Bacillus subtilis subsp. subtilis str. 168: 7 reactions and 6 genes.
The model file names no subsystems; reactions are grouped by the subsystem or pathway that their identifiers have in BiGG, VMH, KEGG or MetaCyc, so a group may be only a fragment of its pathway.

- S-Adenosyl-L-methionine + Cytosine <=> 5-Methylcytosine + S-Adenosyl-L-homocysteine + H+ in the cytosol. Cytosine 5 methyltransferase (EC 2.1.1.37), encoded by mtbP [BSU20250].
- L-Homoserine + Succinyl-CoA <=> CoA + O-Succinyl-L-homoserine in the cytosol. Homoserine O-succinyltransferase (EC 2.3.1.46), encoded by metAA [BSU21910].
- Hydrogen sulfide + O-Succinyl-L-homoserine => L-Homocysteine + Succinate in the cytosol. O succinylhomoserine lyase  H2S (EC 2.5.1.48, 2.5.1.-), encoded by metI [BSU11870].
- L-Homocysteine + L-Serine => L-Cystathionine + H2O in the cytosol. Cystathionine beta synthase (EC 4.2.1.22), encoded by mccA [BSU27260].
- L-Cystathionine + H2O => 2-Oxobutanoate + L-Cysteine + Ammonium in the cytosol. Cystathionine g lyase (EC 4.4.1.1), encoded by mccB [BSU27250].
- 5-Methyltetrahydrofolate + L-Homocysteine => H+ + L-Methionine + 5,6,7,8-Tetrahydrofolate in the cytosol. Methionine synthase (EC 2.1.1.13), encoded by metE [BSU13180].
- H2O + O-Succinyl-L-homoserine => 2-Oxobutanoate + H+ + Ammonium + Succinate in the cytosol. O succinylhomoserine lyase  elimination   reversible (EC 4.2.99.9, 2.5.1.48), encoded by metI [BSU11870].

Genes: mccB, mccA, mtbP, metAA, metE, metI

Subsystem: Methionine Metabolism